model_PCC7942_3HPP_SER_DEL_SOLARIS (yazid-hoblos/SOLARIS): Lipopolysaccharide/O-antigen Biosynthesis
Organism: an organism or community that the file does not name
13 reactions and 22 genes.
The model file names no subsystems; reactions are grouped by the subsystem or pathway that their identifiers have in BiGG, VMH, KEGG or MetaCyc, so a group may be only a fragment of its pathway.

- R-3-hydroxypalmitoyl-[acyl-carrier protein] + UDP-N-acetyl-D-glucosamine => Acyl carrier protein + UDP-3-O-(3-hydroxyhexadecanoyl)-N-acetylglucosamine in the cytosol. UDP-N-acetylglucosamine acyltransferase (Synechococcus elongatus 7942), encoded by SYNPCC7942_RS04790 or SYNPCC7942_RS12050.
- H2O + UDP-3-O-(3-hydroxyhexadecanoyl)-N-acetylglucosamine => Acetate + UDP-3-O-(3-hydroxyhexadecanoyl)-D-glucosamine in the cytosol. UDP-3-O-acetylglucosamine deacetylase (Synechococcus elongatus 7942), encoded by SYNPCC7942_RS04780.
- R-3-hydroxypalmitoyl-[acyl-carrier protein] + UDP-3-O-(3-hydroxyhexadecanoyl)-D-glucosamine => Acyl carrier protein + H+ + UDP-2,3-bis(3-hydroxyhexadecanoyl)glucosamine in the cytosol. UDP-3-O-(3-hydroxypalmitoyl)glucosamine acyltransferase (Synechococcus elongatus 7942), encoded by SYNPCC7942_RS07415.
- 2,3-Bis(3-hydroxyhexadecanoyl)-beta-D-glucosaminyl 1-phosphate + UDP-2,3-bis(3-hydroxyhexadecanoyl)glucosamine => H+ + Lipid A Disaccharide (cyanobacterial) + UDP in the cytosol. Lipid A disaccaride synthase (Synechococcus elongatus 7942), encoded by SYNPCC7942_RS04795.
- CMP-3-deoxy-D-manno-octulosonate + Lipid A Disaccharide (cyanobacterial) => CMP + KDO-lipid IV A (Synechococcus elongatus 7942) in the cytosol. 3-deoxy-D-manno-octulosonic acid transferase, encoded by SYNPCC7942_RS11620 and SYNPCC7942_RS11625.
- 0.3128 GDP-L-fucose + 0.0865 KDO-lipid IV A (Synechococcus elongatus 7942) + 0.0558 Undecaprenyl-diphospho-N-acetylglucosamine-N-acetylmannosamine => 0.3128 GDP + Inner core oligosaccharide lipid A (Synechococcus elongatus 7942) + 0.0558 Undecaprenyl diphosphate in the cytosol. Inner core lipid A biosynthesis, encoded by SYNPCC7942_RS11885 and SYNPCC7942_RS09555 and SYNPCC7942_RS10275 and SYNPCC7942_RS10280 and SYNPCC7942_RS10285 and SYNPCC7942_RS10290.
- ATP [cytosol] + H2O [cytosol] + Inner core oligosaccharide lipid A (Synechococcus elongatus 7942) [cytosol] => ADP [cytosol] + H+ [cytosol] + Inner core oligosaccharide lipid A (Synechococcus elongatus 7942) [periplasm] + Phosphate [cytosol]. Inner core lipid A transport (periplasm), encoded by SYNPCC7942_RS00405.
- Inner core oligosaccharide lipid A (Synechococcus elongatus 7942) + O-antigen oligosaccharide (Synechococcus elongatus 7942) => O-antigen bound to core oligosaccharide lipid A (Synechococcus elongatus 7942) + H2O in the periplasm. O-antigen ligation (periplasm), encoded by SYNPCC7942_RS06375 and SYNPCC7942_RS05765.
- ATP [cytosol] + O-antigen bound to core oligosaccharide lipid A (Synechococcus elongatus 7942) [periplasm] + H2O [cytosol] => ADP [cytosol] + O-antigen bound to core oligosaccharide lipid A (Synechococcus elongatus 7942) [extracellular space] + H+ [cytosol] + Phosphate [cytosol]. O-antigen LPS transport (extracellular), no gene assigned.
- H2O + UDP-2,3-bis(3-hydroxyhexadecanoyl)glucosamine => 2 H+ + 2,3-Bis(3-hydroxyhexadecanoyl)-beta-D-glucosaminyl 1-phosphate + UMP in the cytosol. UDP-sugar hydrolase (Synechococcus elongatus 7942), no gene assigned.
- 2.2481 GDP-D-mannose + 0.0999 UDPglucose + 0.2775 UDPgalactose => 2.2481 GDP + 2.6255 H+ + O-antigen oligosaccharide (Synechococcus elongatus 7942) + 0.3774 UDP in the cytosol. O-antigen synthesis (Synechococcus elongatus 7942), encoded by SYNPCC7942_RS01430 and SYNPCC7942_RS09640 and SYNPCC7942_RS09645 and SYNPCC7942_RS09650 and SYNPCC7942_RS09570.
- ATP [cytosol] + H2O [cytosol] + O-antigen oligosaccharide (Synechococcus elongatus 7942) [cytosol] => ADP [cytosol] + H+ [cytosol] + O-antigen oligosaccharide (Synechococcus elongatus 7942) [periplasm] + Phosphate [cytosol]. O-antigen transport (periplasm), encoded by SYNPCC7942_RS06375 and SYNPCC7942_RS05765.
- UDP-N-acetyl-D-mannosamine + Undecaprenyl diphospho N-acetyl-glucosamine => H+ + UDP + Undecaprenyl-diphospho-N-acetylglucosamine-N-acetylmannosamine in the cytosol. UDP-N-acetyl-D-mannosamine transferase, encoded by SYNPCC7942_RS08420.

Genes: SYNPCC7942_RS07415, SYNPCC7942_RS04795, SYNPCC7942_RS04780, SYNPCC7942_RS04790, SYNPCC7942_RS12050, SYNPCC7942_RS01430, SYNPCC7942_RS09640, SYNPCC7942_RS09645, SYNPCC7942_RS09650, SYNPCC7942_RS09570, SYNPCC7942_RS08420, SYNPCC7942_RS00405, SYNPCC7942_RS11885, SYNPCC7942_RS09555, SYNPCC7942_RS10275, SYNPCC7942_RS10280, SYNPCC7942_RS10285, SYNPCC7942_RS10290, SYNPCC7942_RS11620, SYNPCC7942_RS11625, SYNPCC7942_RS06375, SYNPCC7942_RS05765